Path2Models BMID000000142099: Butanoate metabolism
Organism: Ignavibacterium album (strain DSM 19864 / JCM 16511 / NBRC 101810 / Mat9-16)
11 reactions and 14 genes.
The model assigns no subsystems; reactions are grouped by the KEGG pathway of their KEGG reaction, so a group may be only a fragment of its pathway. Arrows are two-way because the pipeline did not curate directions.

1. Acetyl-CoA:acetyl-CoA C-acetyltransferase, EC 2.3.1.16, 2.3.1.9
   CoA + acetoacetyl-CoA(4-) <=> 2 acetyl-CoA(4-)  (intracellular)
   Genes: IALB_1572

2. Acetyl-CoA:formate C-acetyltransferase, EC 1.97.1.4, 2.3.1.54
   CoA + pyruvate <=> acetyl-CoA(4-) + formate  (intracellular)
   Genes: IALB_1654 or IALB_2978 or IALB_2979 or IALB_2982

3. pyruvate:ferredoxin 2-oxidoreductase (CoA-acetylating), EC 1.2.7.-, 1.2.7.1
   H(+) + CO(2) + reduced ferredoxin + acetyl-CoA(4-) <=> CoA + oxidized ferredoxin + pyruvate  (intracellular)
   Genes: IALB_1654 or IALB_2978 or IALB_2979 or IALB_2982 or IALB_2949

4. Succinate-semialdehyde:NAD+ oxidoreductase, EC 1.2.1.16, 1.2.1.24
   2 H(+) + NADH(2-) + succinate(2-) <=> 4-oxobutanoate + H2O + NAD(+)  (intracellular)
   Genes: IALB_2246

5. (S)-3-Hydroxybutanoyl-CoA:NAD+ oxidoreductase, EC 1.1.1.157, 1.1.1.211, 1.1.1.35
   H(+) + NADH(2-) + acetoacetyl-CoA(4-) <=> (S)-3-hydroxybutanoyl-CoA(4-) + NAD(+)  (intracellular)
   Genes: IALB_1276 or IALB_1573

6. (S)-3-Hydroxybutanoyl-CoA:NADP+ oxidoreductase, EC 1.1.1.157, 1.1.1.35
   H(+) + acetoacetyl-CoA(4-) + NADPH <=> (S)-3-hydroxybutanoyl-CoA(4-) + NADP(+)  (intracellular)
   Genes: IALB_1276 or IALB_1573

7. (S)-3-Hydroxybutanoyl-CoA hydro-lyase, EC 4.2.1.-, 4.2.1.116, 4.2.1.17, 4.2.1.55
   H2O + crotonoyl-CoA(4-) <=> (S)-3-hydroxybutanoyl-CoA(4-)  (intracellular)
   Genes: IALB_2238

8. Succinate-semialdehyde:NADP+ oxidoreductase, EC 1.2.1.16, 1.2.1.79
   2 H(+) + succinate(2-) + NADPH <=> 4-oxobutanoate + H2O + NADP(+)  (intracellular)
   Genes: IALB_2246

9. (3R)-3-Hydroxybutanoyl-CoA hydro-lyase, EC 1.1.1.36, 4.2.1.55
   H2O + crotonoyl-CoA(4-) <=> (R)-3-hydroxybutanoyl-CoA(4-)  (intracellular)
   Genes: IALB_2238

10. Acetoacetate:CoA ligase (AMP-forming), EC 6.2.1.16
   diphosphate(3-) + acetoacetyl-CoA(4-) + AMP <=> CoA + acetoacetate + ATP  (intracellular)
   Genes: IALB_1669

11. Succinate:ubiquinone oxidoreductase, EC 1.3.5.1
   succinate(2-) + Ubiquinone <=> Ubiquinol + fumarate(2-)  (intracellular)
   Genes: IALB_2297 or IALB_2298 or IALB_2299

Genes: IALB_1572, IALB_2246, IALB_1276, IALB_1573, IALB_2238, IALB_1669, IALB_1654, IALB_2978, IALB_2979, IALB_2982, IALB_2949, IALB_2297, IALB_2298, IALB_2299